Tyrosine metabolism in Prevotellamassilia timonensis (metagenomic species pangenome msp_0080)
Subsystem of Gut microbiome atlas model msp_0080, a genome-scale metabolic model of Prevotellamassilia timonensis (metagenomic species pangenome msp_0080). It holds 7 reactions.
The model file names no subsystems; reactions are grouped by the subsystem or pathway that their identifiers have in BiGG, VMH, KEGG or MetaCyc, so a group may be only a fragment of its pathway.

reaction | equation | compartment | EC | gene rule | PMID
rxn01203 | 2,4-Dihydroxyhept-2-enedioate => Pyruvate + 4-Oxobutanoate | cytosol | 4.1.2.- | - | -
4-Hydroxyphenylacetate:CoA ligase (AMP-forming) | ATP + CoA + H+ + 4-Hydroxyphenylacetate => PPi + AMP + 4-Hydroxyphenylacetyl-CoA | cytosol | 6.2.1.30, 6.2.1.- | - | -
5-Oxopent-3-ene-1,2,5-tricarboxylate carboxy-lyase | H+ + 5-Carboxy-2-oxohept-3-enedioate => CO2 + 2-Hydroxyhepta-2,4-dienedioate | cytosol | 4.1.1.68 | - | -
rxn02885 | 2-Hydroxyhepta-2,4-dienedioate => 2-Oxohept-3-enedioate | cytosol | 5.3.3.- | - | -
5-carboxymethyl-2-hydroxymuconic-semialdehyde:NAD+ oxidoreductase | H2O + NAD + 5-Carboxymethyl-2-hydroxymuconic semialdehyde => NADH + 2 H+ + 5-Carboxymethyl-2-hydroxymuconate | cytosol | 1.2.1.45, 1.2.1.60 | - | -
5-Carboxymethyl-2-hydroxymuconic-semialdehyde:NADP+ oxidoreductase | H2O + NADP + 5-Carboxymethyl-2-hydroxymuconic semialdehyde => NADPH + 2 H+ + 5-Carboxymethyl-2-hydroxymuconate | cytosol | 1.2.1.45 | - | -
3,4-Dihydroxyphenylethyleneglycol:NAD+ oxidoreductase | NADH + H+ + 3,4-Dihydroxymandelaldehyde => NAD + 3,4-Dihydroxyphenylethyleneglycol | cytosol | 1.1.1.1 | - | -